One subsystem of AGORA2 Escherichia coli 93 0624, a genome-scale metabolic model of Escherichia coli 93 0624, version 2.01: 9 reactions and 9 genes.

1. 1-Phosphatidyl-1D-Myo-Inositol-3, 4-Bisphosphate 4-Phosphohydrolase, EC 3.1.3.66
   H2O + 1-phosphatidyl-1D-myo-inositol 3,4-bisphosphate(5-) => 1-phosphatidyl-1D-myo-inositol 3-phosphate(3-) + phosphate  (cytosol)
   Genes: EC930624_RS10525

2. Inositol-1, 4, 5-Trisphosphate 3-Kinase
   ATP + 1D-myo-inositol 1,4,5-trisphosphate(6-) => ADP + H+ + 1D-myo-inositol 1,3,4,5-tetrakisphosphate(8-)  (cytosol)
   Genes: WP_000570563.1 or EC930624_RS20100

3. Myo-Inositol 1-Phosphatase, EC 3.1.3.25
   H2O + 1D-myo-inositol 1-phosphate(2-) => myo-inositol + phosphate  (cytosol)
   Genes: EC930624_RS09005

4. Inositol-3, 4-Bisphosphate 4-Phosphatase, EC 3.1.3.66
   H2O + 1D-myo-Inositol 3,4-bisphosphate => 1D-myo-inositol 3-phosphate(2-) + phosphate  (cytosol)
   Genes: EC930624_RS10525

5. Myo-Inositol 3-Phosphatase, EC 3.1.3.25
   H2O + 1D-myo-inositol 3-phosphate(2-) => myo-inositol + phosphate  (cytosol)
   Genes: EC930624_RS09005

6. Myo-Inositol 4-Phosphatase, EC 3.1.3.25
   H2O + 1D-myo-inositol 4-phosphate(2-) => myo-inositol + phosphate  (cytosol)
   Genes: EC930624_RS09005

7. myo-Inositol-hexakisphosphate 6-phosphohydrolase
   H2O + myo-inositol hexakisphosphate(12-) <=> myo-inositol 1,3,4,5,6-pentakisphosphate(10-) + phosphate  (cytosol)
   Genes: WP_001132949.1 or EC930624_RS16835

8. Phosphatidylinositol-3,4,5-trisphosphate 3-phosphohydrolase
   H2O + 1-phosphatidyl-1D-myo-inositol 3,4,5-trisphosphate(7-) <=> phosphatidylinositol 4,5-bisphosphate + phosphate  (cytosol)
   Genes: WP_000491501.1

9. ATP:1-phosphatidyl-1D-myo-inositol-4-phosphate 5-phosphotransferase
   ATP + 1-phosphatidyl-1D-myo-inositol 4-phosphate(3-) <=> ADP + H+ + phosphatidylinositol 4,5-bisphosphate  (cytosol)
   Genes: WP_000818618.1 or WP_000193393.1

Genes: EC930624_RS10525, WP_000570563.1, EC930624_RS20100, EC930624_RS09005, WP_001132949.1, EC930624_RS16835, WP_000491501.1, WP_000818618.1, WP_000193393.1

Subsystem: Inositol phosphate metabolism